One subsystem of Roseburia_intestinalis_L1_82_kbase_refined (hzauzqy/Exogenous-Nutrients), a genome-scale metabolic model of Roseburia intestinalis: 15 reactions and 22 genes.

1. alcohol dehydrogenase (butanol), EC 1.1.1, 1.1.1.-
   butanol + Nicotinamide adenine dinucleotide <-> Butanal + proton + Nicotinamide adenine dinucleotide - reduced  (cytosol)
   Genes: Roseburia_intestinalis_L1-82.fna_assembly.RAST.CDS.2801

2. Dihydroxyacetone phosphotransferase, EC 2.7.1.121
   glycerone + Phosphoenolpyruvate -> Dihydroxyacetone phosphate + Pyruvate  (cytosol)
   Genes: Roseburia_intestinalis_L1-82.fna_assembly.RAST.CDS.2832 or Roseburia_intestinalis_L1-82.fna_assembly.RAST.CDS.4094 or Roseburia_intestinalis_L1-82.fna_assembly.RAST.CDS.779

3. Methylglyoxal Synthase, EC 4.2.3.3
   Dihydroxyacetone phosphate -> methylglyoxal + hydrogenphosphate  (cytosol)
   Genes: Roseburia_intestinalis_L1-82.fna_assembly.RAST.CDS.2607 or Roseburia_intestinalis_L1-82.fna_assembly.RAST.CDS.2043 or Roseburia_intestinalis_L1-82.fna_assembly.RAST.CDS.1727

4. Aldose Reductase (Methylglyoxal), EC 1.1.1, 1.1.1.-
   proton + methylglyoxal + Nicotinamide adenine dinucleotide phosphate - reduced -> hydroxyacetone + Nicotinamide adenine dinucleotide phosphate  (cytosol)
   Genes: Roseburia_intestinalis_L1-82.fna_assembly.RAST.CDS.2801

5. 2-aceto-2-hydroxybutanoate synthase, EC 2.2.1.6
   2-Oxobutanoate + proton + Pyruvate -> (S)-2-Aceto-2-hydroxybutanoate + Carbon dioxide  (cytosol)
   Genes: Roseburia_intestinalis_L1-82.fna_assembly.RAST.CDS.3062 or Roseburia_intestinalis_L1-82.fna_assembly.RAST.CDS.993 or Roseburia_intestinalis_L1-82.fna_assembly.RAST.CDS.1904 or Roseburia_intestinalis_L1-82.fna_assembly.RAST.CDS.994

6. D-Lactate Dehydrogenase, EC 1.1.1.28
   D-lactate + Nicotinamide adenine dinucleotide <-> proton + Nicotinamide adenine dinucleotide - reduced + Pyruvate  (cytosol)

7. pyruvate formate lyase, EC 2.3.1.54
   Coenzyme A + Pyruvate -> Acetyl-CoA + Formate  (cytosol)
   Genes: Roseburia_intestinalis_L1-82.fna_assembly.RAST.CDS.3524

8. Acetyl-CoA:carbon-dioxide ligase (ADP-forming)
   Acetyl-CoA + Carboxybiotin-carboxyl-carrier protein -> Holocarboxylase (biotin covalent bound to Lys residue of apoC) + Malonyl-CoA  (cytosol)
   Genes: (Roseburia_intestinalis_L1-82.fna_assembly.RAST.CDS.2226 or Roseburia_intestinalis_L1-82.fna_assembly.RAST.CDS.338) and (Roseburia_intestinalis_L1-82.fna_assembly.RAST.CDS.338 or Roseburia_intestinalis_L1-82.fna_assembly.RAST.CDS.2226)

9. Pyruvate-flavodoxin oxidoreductase (EC 1.2.7.-)
   Acetyl-CoA + Carbon dioxide + Reduced ferredoxin <-> Coenzyme A + Oxidized ferredoxin + proton + Pyruvate  (cytosol)
   Genes: Roseburia_intestinalis_L1-82.fna_assembly.RAST.CDS.61 or Roseburia_intestinalis_L1-82.fna_assembly.RAST.CDS.61 or Roseburia_intestinalis_L1-82.fna_assembly.RAST.CDS.60 or Roseburia_intestinalis_L1-82.fna_assembly.RAST.CDS.60

10. phosphotransacetylase, EC 2.3.1.8
   Acetyl-CoA + hydrogenphosphate <-> Acetyl phosphate + Coenzyme A  (cytosol)
   Genes: Roseburia_intestinalis_L1-82.fna_assembly.RAST.CDS.150

11. acetate kinase, EC 2.7.2.1, 2.7.2.15
   Acetate + ATP <-> Acetyl phosphate + ADP  (cytosol)
   Genes: Roseburia_intestinalis_L1-82.fna_assembly.RAST.CDS.3238

12. acylphosphatase (2), EC 3.6.1.7
   Acetyl phosphate + Water -> Acetate + proton + hydrogenphosphate  (cytosol)
   Genes: Roseburia_intestinalis_L1-82.fna_assembly.RAST.CDS.172

13. L-Lactate dehydrogenase (ubiquinone), EC 1.1.2.3
   L-lactate + Ubiquinone-8 -> Pyruvate + Ubiquinol-8  (cytosol)
   Genes: Roseburia_intestinalis_L1-82.fna_assembly.RAST.CDS.341 or Roseburia_intestinalis_L1-82.fna_assembly.RAST.CDS.1824

14. L-Lactate dehydrogenase (menaquinone), EC 1.1.2.3
   L-lactate + Menaquinone 8 -> Menaquinol 8 + Pyruvate  (cytosol)
   Genes: Roseburia_intestinalis_L1-82.fna_assembly.RAST.CDS.341 or Roseburia_intestinalis_L1-82.fna_assembly.RAST.CDS.1824

15. Malic Enzyme (NADP), EC 1.1.1.40
   L-malate + Nicotinamide adenine dinucleotide phosphate -> Carbon dioxide + Nicotinamide adenine dinucleotide phosphate - reduced + Pyruvate  (cytosol)
   Genes: Roseburia_intestinalis_L1-82.fna_assembly.RAST.CDS.3133

Subsystem: Pyruvate metabolism